KBase model GCF_000006925.2: beta-Alanine metabolism
Organism: Shigella flexneri 2a str. 301
3 reactions and 4 genes.
The model file names no subsystems; reactions are grouped by the subsystem or pathway that their identifiers have in BiGG, VMH, KEGG or MetaCyc, so a group may be only a fragment of its pathway.

1. 3-Hydroxypropionyl-CoA hydro-lyase, EC 4.2.1.116, 4.2.1.17
   3-Hydroxypropanoyl-CoA <-> H2O + Acrylyl-CoA  (cytosol)
   Genes: fadJ [SF2419] and fadB [SF3922]
   KEGG R03045

2. L-aspartate 1-carboxy-lyase (beta-alanine-forming), EC 4.1.1.11, 4.1.1.15
   L-Aspartate + H+ -> CO2 + beta-Alanine  (cytosol)
   Genes: panD [SF0128]
   KEGG R00489

3. (R)-Pantoate:beta-alanine ligase (AMP-forming), EC 6.3.2.1
   ATP + beta-Alanine + Pantoate -> PPi + AMP + 2 H+ + PAN  (cytosol)
   Genes: panC [SF0130]
   KEGG R02473